One subsystem of Bacteroides_thetaiotaomicron (ChildrenGutMicrobialGEMs), a genome-scale metabolic model of Bacteroides thetaiotaomicron: 6 reactions.

reaction | equation | compartment | EC | gene rule | PMID
Glycerone-phosphate phospho-lyase | Glycerone-phosphate -> H+ + Phosphate + 2-Oxopropanal | cyrosol | 4.2.3.3 | - | -
(S)-2-Methyl-3-oxopropanoyl-CoA carboxy-lyase | H+ + D-methylmalonyl-CoA -> CO2 + Propionyl-CoA | cyrosol | 4.1.1.41 | - | -
acetyl-CoA:phosphate acetyltransferase | H+ + Phosphate + Propionyl-CoA <-> CoA + Propionyl phosphate | cyrosol | 2.3.1.- | - | -
ATP:acetate phosphotransferase | H+ + ATP + Propionate <-> ADP + Propionyl phosphate | cyrosol | 2.7.2.1 | - | -
Acetyl-CoA:formate C-acetyltransferase | CoA + 2-Oxobutyrate <-> Formate + Propionyl-CoA | cyrosol | 2.3.1.- | - | -
Propane-1,2-diol:NAD+ oxidoreductase | NAD + 1,2-Propanediol <-> H+ + NADH + L-Lactaldehyde | cyrosol | 1.1.1.77 | - | -

Subsystem: Propanoate metabolism